One subsystem of Lactobacillus rhamnosus strain 214_LRHA (Tjmoutinho/Lactobacillus), a genome-scale metabolic model of Lacticaseibacillus rhamnosus: 9 reactions and 12 genes.
The model file names no subsystems; reactions are grouped by the subsystem or pathway that their identifiers have in BiGG, VMH, KEGG or MetaCyc, so a group may be only a fragment of its pathway.

- H2O + 5-Methylthioadenosine <=> Adenine + 5-Methylthio-D-ribose in the cytosol. Methylthioadenosine methylthioribohydrolase (EC 3.2.2.16, 3.2.2.9), encoded by 47715__SBML_DOTfSBML_DOT__peg_._1765 and 47715__SBML_DOTfSBML_DOT__peg_._1765.
- H2O + S-Adenosyl-homocysteine <=> Adenine + S-Ribosylhomocysteine in the cytosol. S-Adenosyl-L-homocysteine homocysteinylribohydrolase (EC 3.2.2.9), encoded by 47715__SBML_DOTfSBML_DOT__peg_._1765 and 47715__SBML_DOTfSBML_DOT__peg_._1765.
- Homocysteine + 5-Methyltetrahydropteroyltri-L-glutamate <=> L-Methionine + Tetrahydropteroyltri-L-glutamate in the cytosol. 5-Methyltetrahydropteroyltri-L-glutamate:L-homocysteine S-methyltransferase (EC 2.1.1.14), encoded by 47715__SBML_DOTfSBML_DOT__peg_._2609.
- H2O + ATP + L-Methionine => Phosphate + PPi + S-Adenosyl-L-methionine + H+ in the cytosol. ATP:L-methionine S-adenosyltransferase (EC 2.5.1.6), encoded by 47715__SBML_DOTfSBML_DOT__peg_._2601.
- L-Glutamate + 4-methylthio 2-oxobutyrate <=> 2-Oxoglutarate + L-Methionine in the cytosol. 2-keto-4-methylthiobutyrate transamination (EC 2.6.1.5, 2.6.1.57), encoded by 47715__SBML_DOTfSBML_DOT__peg_._2639.
- NAD + 3-Mercaptolactate <=> NADH + H+ + Mercaptopyruvate in the cytosol. 3-Mercaptolactate:NAD+ oxidoreductase (EC 1.1.1.27), encoded by 47715__SBML_DOTfSBML_DOT__peg_._1629 or 47715__SBML_DOTfSBML_DOT__peg_._1800 or 47715__SBML_DOTfSBML_DOT__peg_._2618 or 47715__SBML_DOTfSBML_DOT__peg_._790.
- Succinyl-CoA + L-Homoserine => CoA + O-Succinyl-L-homoserine in the cytosol. Succinyl-CoA:L-homoserine O-succinyltransferase (EC 2.3.1.46), encoded by 47715__SBML_DOTfSBML_DOT__peg_._1527.
- H2S + O-Acetyl-L-serine => Acetate + L-Cysteine in the cytosol. O3-acetyl-L-serine:hydrogen-sulfide 2-amino-2-carboxyethyltransferase (EC 2.5.1.47, 2.5.1.65), encoded by 47715__SBML_DOTfSBML_DOT__peg_._1526.
- H2O + L-Cysteine => NH3 + Pyruvate + H+ + H2S in the cytosol. L-Cysteine hydrogen-sulfide-lyase (deaminating; pyruvate-forming) (EC 4.1.99.1, 4.4.1.1, 4.4.1.28), encoded by 47715__SBML_DOTfSBML_DOT__peg_._1523 or 47715__SBML_DOTfSBML_DOT__peg_._893.

Subsystem: Cysteine and methionine metabolism